Phenylpropanoid biosynthesis in Chlamydomonas reinhardtii
Subsystem of Chlamydomonas_reinhardtii_SEED_model (FarukEfe/McMasterU-iGEM-2025-Modelling), a genome-scale metabolic model of Chlamydomonas reinhardtii. It holds 32 reactions and 3 genes.
The model file names no subsystems; reactions are grouped by the subsystem or pathway that their identifiers have in BiGG, VMH, KEGG or MetaCyc, so a group may be only a fragment of its pathway.

1. 4 Hydroxycinnamyl aldehyde NADP plus oxidoreductase CoA hydroxycinnamoylating, EC 1.2.1.44
   NADPH + H+ + 4-Coumaroyl-CoA <-> NADP + CoA + p-Coumaraldehyde  (cytosol_0)
   Genes: unknown gene

2. 4-Coumaryl alcohol:NADP+ oxidoreductase, EC 1.1.1.195
   NADPH + H+ + p-Coumaraldehyde <-> NADP + p-Coumaryl alcohol  (cytosol_0)
   Genes: Cre14.g623650.t1.2 or Cre03.g207550.t1.2 or Cre03.g207800.t1.2

3. Caffeate CoA ligase AMP forming, EC 6.2.1.12
   ATP + CoA + Caffeate -> PPi + AMP + H+ + Caffeoyl-CoA  (cytosol_0)
   Genes: unknown gene

4. Caffeoyl CoA quinate O 3 4 dihydroxycinnamoyltransferase, EC 2.3.1.133, 2.3.1.99, 3.1.2.-
   Quinate + Caffeoyl-CoA -> CoA + Chlorogenate  (cytosol_0)
   Genes: unknown gene

5. RXN-2621, EC 3.1.2.-
   Caffeoyl-CoA + Shikimate -> CoA + (3R,4R,5R)-5-{[(2E)-3-(3,4-dihydroxyphenyl)prop-2-enoyl]oxy}-3,4-dihydroxycyclohex-1-ene-1-carboxylate  (cytosol_0)
   Genes: unknown gene

6. trans-Cinnamate:CoA ligase (AMP-forming), EC 6.2.1.-, 6.2.1.12
   ATP + CoA + (E)-Cinnamate -> PPi + AMP + H+ + Cinnamoyl-CoA  (cytosol_0)
   Genes: unknown gene

7. 4-Coumaroyl-CoA:shikimate O-(hydroxycinnamoyl)transferase, EC 2.3.1.133
   4-Coumaroyl-CoA + Shikimate -> CoA + 4-Coumaroylshikimate  (cytosol_0)
   Genes: unknown gene

8. RXN-2581, EC 1.14.13.36
   NADPH + O2 + H+ + 4-Coumaroylshikimate -> H2O + NADP + (3R,4R,5R)-5-{[(2E)-3-(3,4-dihydroxyphenyl)prop-2-enoyl]oxy}-3,4-dihydroxycyclohex-1-ene-1-carboxylate  (cytosol_0)
   Genes: unknown gene

9. coniferyl alcohol:NADP+ oxidoreductase, EC 1.1.1.194, 1.1.1.195
   NADP + Coniferol <-> NADPH + H+ + Ferulaldehyde  (cell_Wall_0)
   Genes: Cre14.g623650.t1.2 or Cre03.g207550.t1.2 or Cre03.g207800.t1.2

10. S Adenosyl L methionine 3 4 dihydroxy trans cinnamate 3 O methyltransferase, EC 2.1.1.68
   S-Adenosyl-L-methionine + Caffeate <-> S-Adenosyl-homocysteine + H+ + Ferulate  (cytosol_0)
   Genes: unknown gene

11. S Adenosyl L methionine 3 4 dihydroxy trans cinnamate 3 O methyltransferase, EC 2.1.1.68
   S-Adenosyl-L-methionine + 5-Hydroxyferulate <-> S-Adenosyl-homocysteine + H+ + Sinapate  (cytosol_0)
   Genes: unknown gene

12. S adenosyl L methionine 3 4 dihydroxy trans cinnamate 3 O methyltransferase, EC 2.1.1.68
   S-Adenosyl-L-methionine + 5-Hydroxyconiferaldehyde <-> S-Adenosyl-homocysteine + H+ + Sinapaldehyde  (cytosol_0)
   Genes: unknown gene

13. Sinapyl alcohol:NADP+ oxidoreductase, EC 1.1.1.195
   NADPH + H+ + Sinapaldehyde <-> NADP + Sinapyl alcohol  (cytosol_0)
   Genes: Cre14.g623650.t1.2 or Cre03.g207550.t1.2 or Cre03.g207800.t1.2

14. UDPglucose:coniferyl-alcohol 4'-beta-D-glucosyltransferase, EC 2.4.1.111
   UDP-glucose + Sinapyl alcohol <-> UDP + Syringin  (cytosol_0)
   Genes: unknown gene

15. sinapoyl aldehyde:NADP oxidoreductase, EC 1.2.1.68
   H2O + NADP + Sinapaldehyde <-> NADPH + 2 H+ + Sinapate  (cytosol_0)
   Genes: unknown gene

16. Ferulate:CoA ligase (AMP-forming), EC 6.2.1.12, 6.2.1.34
   ATP + CoA + Ferulate -> PPi + AMP + H+ + Feruloyl-CoA  (cytosol_0)
   Genes: unknown gene

17. Coniferyl aldehyde NADP plus oxidoreductase CoA feruloylating, EC 1.2.1.44
   NADP + CoA + Ferulaldehyde <-> NADPH + H+ + Feruloyl-CoA  (cytosol_0)
   Genes: unknown gene

18. rxn02554, EC 1.14.13.-
   NADPH + O2 + H+ + Ferulate -> H2O + NADP + 5-Hydroxyferulate  (cytosol_0)
   Genes: unknown gene

19. Coniferyl aldehyde:NAD oxidoreductase, EC 1.2.1.68
   H2O + NAD + Ferulaldehyde <-> NADH + 2 H+ + Ferulate  (cytosol_0)
   Genes: unknown gene

20. Coniferyl aldehyde:NADP oxidoreductase, EC 1.2.1.68
   H2O + NADP + Ferulaldehyde <-> NADPH + 2 H+ + Ferulate  (cytosol_0)
   Genes: unknown gene

21. rxn02554, EC 1.14.13.-
   NADPH + O2 + H+ + Ferulate -> H2O + NADP + 5-Hydroxyferulate  (endoplasmic_Reticulum_0)
   Genes: unknown gene

22. Sinapyl alcohol:NADP+ oxidoreductase, EC 1.1.1.195
   NADPH + H+ + Sinapaldehyde <-> NADP + Sinapyl alcohol  (cell_Wall_0)
   Genes: Cre14.g623650.t1.2 or Cre03.g207550.t1.2 or Cre03.g207800.t1.2

23. 4-Coumaryl alcohol:NADP+ oxidoreductase, EC 1.1.1.195
   NADPH + H+ + p-Coumaraldehyde <-> NADP + p-Coumaryl alcohol  (cell_Wall_0)
   Genes: Cre14.g623650.t1.2 or Cre03.g207550.t1.2 or Cre03.g207800.t1.2

24. trans 5 O 4 coumaroyl D quinate NADPH oxygen oxidoreductase 3 hydorxylating r0, EC 1.14.13.36
   NADPH + O2 + H+ + p-Coumaroyl quinic acid -> H2O + NADP + Chlorogenate  (endoplasmic_Reticulum_0)
   Genes: unknown gene

25. rxn04426, EC 1.14.13.-
   NADPH + O2 + H+ + Ferulaldehyde -> H2O + NADP + 5-Hydroxyconiferaldehyde  (endoplasmic_Reticulum_0)
   Genes: unknown gene

26. p-coumaroyl-CoA:quinate hydroxycinnamoyltransferase, EC 2.3.1.133
   4-Coumaroyl-CoA + Quinate -> CoA + p-Coumaroyl quinic acid  (cytosol_0)
   Genes: unknown gene

27. trans 5 O 4 coumaroyl D quinate NADPH oxygen oxidoreductase 3 hydorxylating, EC 1.14.13.36
   NADPH + O2 + H+ + p-Coumaroyl quinic acid -> H2O + NADP + Chlorogenate  (cytosol_0)
   Genes: unknown gene

28. RXN-2581, EC 1.14.13.36
   NADPH + O2 + H+ + 4-Coumaroylshikimate -> H2O + NADP + (3R,4R,5R)-5-{[(2E)-3-(3,4-dihydroxyphenyl)prop-2-enoyl]oxy}-3,4-dihydroxycyclohex-1-ene-1-carboxylate  (endoplasmic_Reticulum_0)
   Genes: unknown gene

29. coniferyl alcohol:NADP+ oxidoreductase, EC 1.1.1.194, 1.1.1.195
   NADP + Coniferol <-> NADPH + H+ + Ferulaldehyde  (cytosol_0)
   Genes: Cre14.g623650.t1.2 or Cre03.g207550.t1.2 or Cre03.g207800.t1.2

30. rxn04426, EC 1.14.13.-
   NADPH + O2 + H+ + Ferulaldehyde -> H2O + NADP + 5-Hydroxyconiferaldehyde  (cytosol_0)
   Genes: unknown gene

31. UDPglucose:coniferyl-alcohol 4'-beta-D-glucosyltransferase, EC 2.4.1.111
   UDP-glucose + Coniferol <-> UDP + Coniferin  (cytosol_0)
   Genes: unknown gene

32. Coniferin beta D glucosidase, EC 3.2.1.126
   H2O + Coniferin -> beta-D-Glucose + Coniferol  (cytosol_0)
   Genes: unknown gene

Genes: Cre14.g623650.t1.2, Cre03.g207550.t1.2, Cre03.g207800.t1.2